Nitrogen metabolism in Bacteroides fluxus (metagenomic species pangenome msp_0336)
Subsystem of Gut microbiome atlas model msp_0336, a genome-scale metabolic model of Bacteroides fluxus (metagenomic species pangenome msp_0336). It holds 3 reactions.
The model file names no subsystems; reactions are grouped by the subsystem or pathway that their identifiers have in BiGG, VMH, KEGG or MetaCyc, so a group may be only a fragment of its pathway.

reaction | equation | compartment | EC | gene rule | PMID
Carbonic acid hydro-lyase | H+ + H2CO3 <=> H2O + CO2 | cytosol | 4.2.1.1 | - | -
Ammonia:(acceptor) oxidoreductase | NADH + 2 H+ + Hydroxylamine => H2O + NAD + NH3 | cytosol | 1.7.1.10, 1.7.99.1 | - | -
ATP:carbamate phosphotransferase | ADP + Carbamoylphosphate => ATP + H+ + Carbamate | cytosol | 2.7.2.2 | - | -